One subsystem of AGORA2 Streptococcus pneumoniae SP3 BS71, a genome-scale metabolic model of Streptococcus pneumoniae SP3 BS71, version 2.01: 53 reactions and 23 genes.

1. Adenylate Kinase, EC 2.7.4.3
   AMP + ATP <-> 2 ADP  (cytosol)
   Genes: 406556.6.125_17.peg

2. adenylate kinase (Inorganic triphosphate), EC 2.7.4.3
   AMP + triphosphate(5-) <-> ADP + Diphosphate  (cytosol)
   Genes: CGSSP3BS71_RS13310

3. Adentylate Kinase (GTP), EC 2.7.4.10, 2.7.4.4
   AMP + GTP <-> ADP + GDP  (cytosol)
   Genes: 406556.6.125_17.peg

4. Adenylate Cyclase, EC 4.6.1.1
   ATP -> 3,5-cyclic AMP(1-) + Diphosphate  (cytosol)
   Genes: CGSSP3BS71_RS19505 or CGSSP3BS71_RS19505

5. Adenosine Kinase, EC 2.7.1.20, 2.7.1.74
   Adenosine + ATP -> ADP + AMP + proton  (cytosol)

6. 3, 5-Bisphosphate Nucleotidase, EC 3.1.3.7, 3.1.3.97
   Water + adenosine 3,5-bismonophosphate(4-) -> AMP + hydrogenphosphate  (cytosol)

7. ATPcytidine 5-Phosphotransferase, EC 2.7.1.213, 2.7.1.48
   ATP + Cytidine -> ADP + CMP + proton  (cytosol)
   Genes: CGSSP3BS71_RS19640

8. cytidine kinase (GTP), EC 2.7.1.213, 2.7.1.48
   Cytidine + GTP -> CMP + GDP + proton  (cytosol)
   Genes: CGSSP3BS71_RS19640

9. Cytidylate Kinase (CMP), EC 2.7.4.14, 2.7.4.25
   ATP + CMP <-> ADP + CDP  (cytosol)
   Genes: CGSSP3BS71_RS23355

10. adenylate kinase (CTP)
   AMP + CTP <-> ADP + CDP  (cytosol)
   Genes: 406556.6.125_17.peg

11. Nucleoside-Diphosphate Kinase (ATP:CDP), EC 2.7.4.6
   ATP + CDP <-> ADP + CTP  (cytosol)
   Genes: CGSSP3BS71_RS21310

12. ribonucleoside-triphosphate reductase (CTP), EC 1.17.4.2
   CTP + Reduced thioredoxin -> dCTP + Water + Oxidized thioredoxin  (cytosol)
   Genes: CGSSP3BS71_RS13175

13. adenylate kinase (dCTP)
   AMP + dCTP <-> ADP + dCDP  (cytosol)
   Genes: 406556.6.125_17.peg

14. Cytidylate Kinase (dCMP), EC 2.7.4.13, 2.7.4.14, 2.7.4.25
   ATP + dCMP <-> ADP + dCDP  (cytosol)
   Genes: CGSSP3BS71_RS23355

15. Nucleoside-Diphosphate Kinase (ATP:dCDP), EC 2.7.4.6
   ATP + dCDP <-> ADP + dCTP  (cytosol)
   Genes: CGSSP3BS71_RS21310

16. Ribonucleoside-Diphosphate Reductase (CDP), EC 1.17.4.1
   CDP + Reduced thioredoxin -> dCDP + Water + Oxidized thioredoxin  (cytosol)
   Genes: CGSSP3BS71_RS13040 and CGSSP3BS71_RS22150 and CGSSP3BS71_RS22155

17. Deoxyguanylate Kinase (dGMP:ATP), EC 2.7.4.12, 2.7.4.13, 2.7.4.8
   ATP + dGMP <-> ADP + dGDP  (cytosol)
   Genes: CGSSP3BS71_RS15630

18. adenylate kinase (dGTP)
   AMP + dGTP <-> ADP + dGDP  (cytosol)
   Genes: 406556.6.125_17.peg

19. Nucleoside-Diphosphate Kinase (ATP:dGDP), EC 2.7.4.6
   ATP + dGDP <-> ADP + dGTP  (cytosol)
   Genes: CGSSP3BS71_RS21310

20. Deoxyuridine Kinase (ATP:Deoxyuridine), EC 2.7.1.145, 2.7.1.21
   ATP + Deoxyuridine -> ADP + dUMP + proton  (cytosol)
   Genes: CGSSP3BS71_RS19075

21. Thymidylate Synthase, EC 2.1.1.45
   dUMP + 5,10-Methylenetetrahydrofolate -> 7,8-Dihydrofolate + dTMP  (cytosol)
   Genes: 406556.6.1602_20.peg

22. DTMP Kinase, EC 2.7.4.12, 2.7.4.13, 2.7.4.9
   ATP + dTMP -> ADP + dTDP  (cytosol)
   Genes: CGSSP3BS71_RS17855

23. adenylate kinase (dTTP)
   AMP + dTTP <-> ADP + dTDP  (cytosol)
   Genes: 406556.6.125_17.peg

24. Nucleoside-Diphosphate Kinase (ATP:dTDP), EC 2.7.4.6
   ATP + dTDP <-> ADP + dTTP  (cytosol)
   Genes: CGSSP3BS71_RS21310

25. Deoxyuridine Phosphorylase, EC 2.4.2.1, 2.4.2.2, 2.4.2.3, 2.4.2.4
   Deoxyuridine + hydrogenphosphate <-> 2-Deoxy-D-ribose 1-phosphate + uracil  (cytosol)
   Genes: (CGSSP3BS71_RS22930 or CGSSP3BS71_RS22950) or CGSSP3BS71_RS22980

26. Nucleoside-Diphosphate Kinase (ATP:GDP), EC 2.7.4.6
   ATP + GDP <-> ADP + GTP  (cytosol)
   Genes: CGSSP3BS71_RS21310

27. Nucleoside-Diphosphate Kinase (ATP:UDP), EC 2.7.4.6
   ATP + UDP <-> ADP + UTP  (cytosol)
   Genes: 406556.6.1840_16.peg

28. CTP Synthase (NH3), EC 6.3.4.2
   ATP + Ammonium + UTP -> ADP + CTP + 2 proton + hydrogenphosphate  (cytosol)
   Genes: CGSSP3BS71_RS14395

29. UTPcytidine 5-phosphotransferase, EC 2.7.1.48
   Cytidine + UTP -> CMP + proton + UDP  (cytosol)
   Genes: CGSSP3BS71_RS19640

30. ribonucleoside-triphosphate reductase (UTP), EC 1.17.4.2
   Reduced thioredoxin + UTP -> dUTP + Water + Oxidized thioredoxin  (cytosol)
   Genes: CGSSP3BS71_RS13175

31. adenylate kinase (dUTP)
   AMP + dUTP <-> ADP + dUDP  (cytosol)
   Genes: 406556.6.125_17.peg

32. Nucleoside-Diphosphate Kinase (ATP:dUDP), EC 2.7.4.6
   ATP + dUDP <-> ADP + dUTP  (cytosol)
   Genes: CGSSP3BS71_RS21310

33. Uridine triphosphate:AMP phosphotransferase, EC 2.7.4.10
   AMP + UTP <-> ADP + UDP  (cytosol)
   Genes: 406556.6.125_17.peg

34. Purine-Nucleoside Phosphorylase (Adenosine), EC 2.4.2.1
   Adenosine + hydrogenphosphate <-> Adenine + alpha-D-Ribose 1-phosphate  (cytosol)
   Genes: CGSSP3BS71_RS22950 or CGSSP3BS71_RS22930

35. Purine-Nucleoside Phosphorylase (Xanthosine), EC 2.4.2.-, 2.4.2.1
   hydrogenphosphate + xanthosine <-> alpha-D-Ribose 1-phosphate + Xanthine  (cytosol)
   Genes: CGSSP3BS71_RS22930 or CGSSP3BS71_RS22950

36. Ribonucleoside-Diphosphate Reductase (ADP), EC 1.17.4.1
   ADP + Reduced thioredoxin -> dADP + Water + Oxidized thioredoxin  (cytosol)
   Genes: CGSSP3BS71_RS13040 and CGSSP3BS71_RS22155 and CGSSP3BS71_RS22150

37. adenylate kinase (dATP)
   AMP + dATP <-> ADP + dADP  (cytosol)
   Genes: 406556.6.125_17.peg

38. guanylate kinase (GMPdATP), EC 2.7.4.8
   dATP + GMP <-> dADP + GDP  (cytosol)
   Genes: CGSSP3BS71_RS15630

39. Nucleoside-Diphosphate Kinase (ATP:dADP), EC 2.7.4.6
   ATP + dADP <-> ADP + dATP  (cytosol)
   Genes: CGSSP3BS71_RS21310

40. ATP:AMP Phosphotransferase Ec:2.7.4.11
   ATP + dAMP(2-) <-> ADP + dADP  (cytosol)
   Genes: CGSSP3BS71_RS13310

41. Ribonucleoside-Diphosphate Reductase (GDP), EC 1.17.4.1
   GDP + Reduced thioredoxin -> dGDP + Water + Oxidized thioredoxin  (cytosol)
   Genes: CGSSP3BS71_RS13040 and CGSSP3BS71_RS22150 and CGSSP3BS71_RS22155

42. Ribonucleoside-Diphosphate Reductase (UDP), EC 1.17.4.1
   Reduced thioredoxin + UDP -> dUDP + Water + Oxidized thioredoxin  (cytosol)
   Genes: CGSSP3BS71_RS13040 and CGSSP3BS71_RS22155 and CGSSP3BS71_RS22150

43. ribonucleoside-triphosphate reductase (ATP), EC 1.17.4.2
   ATP + Reduced thioredoxin -> dATP + Water + Oxidized thioredoxin  (cytosol)
   Genes: CGSSP3BS71_RS13175

44. ribonucleoside-triphosphate reductase (GTP), EC 1.17.4.2
   GTP + Reduced thioredoxin -> dGTP + Water + Oxidized thioredoxin  (cytosol)
   Genes: CGSSP3BS71_RS13175

45. Thymidine Kinase (ATP:Thymidine), EC 2.7.1.145, 2.7.1.21
   ATP + Thymidine -> ADP + dTMP + proton  (cytosol)
   Genes: CGSSP3BS71_RS19075

46. UMP Kinase, EC 2.7.4.14, 2.7.4.22, 2.7.4.4
   ATP + UMP <-> ADP + UDP  (cytosol)

47. Adenylosuccinate Synthase, EC 6.3.4.4
   L-aspartate + GTP + IMP -> N6-(1,2-Dicarboxyethyl)-AMP + GDP + 2 proton + hydrogenphosphate  (cytosol)
   Genes: 406556.6.1684.peg

48. ITPcytidine 5-phosphotransferase, EC 2.7.4.14
   Cytidine + ITP(3-) -> CMP + proton + IDP(3-)  (cytosol)
   Genes: CGSSP3BS71_RS23355

49. Nucleoside-Diphosphate Kinase (ATP:IDP), EC 2.7.4.6
   ATP + IDP(3-) <-> ADP + ITP(3-)  (cytosol)
   Genes: CGSSP3BS71_RS21310

50. Guanylate Kinase (GMP:ATP), EC 2.7.4.8
   ATP + GMP <-> ADP + GDP  (cytosol)
   Genes: CGSSP3BS71_RS15630

51. GMP Reductase, EC 1.7.1.7
   GMP + 2 proton + Nicotinamide adenine dinucleotide phosphate - reduced -> IMP + Nicotinamide adenine dinucleotide phosphate + Ammonium  (cytosol)
   Genes: 406556.6.1516.peg

52. IMP Dehydrogenase, EC 1.1.1.205
   Water + IMP + Nicotinamide adenine dinucleotide -> proton + Nicotinamide adenine dinucleotide - reduced + Xanthosine 5-phosphate  (cytosol)
   Genes: 406556.6.1181_19.peg

53. GMP Synthase, EC 6.3.5.2
   ATP + L-glutamine + Water + Xanthosine 5-phosphate -> AMP + L-glutamate + GMP + 2 proton + Diphosphate  (cytosol)
   Genes: 406556.6.971_17.peg

Subsystem: Nucleotide interconversion